L_lactis_NZ9000 (DriesClose/Validation-PaRMMoSaHN): capsaicin biosynthesis
Organism: an organism or community that the file does not name
35 reactions and 2 genes.

- ATP + CoA + Butyrate → PPi + H+ + AMP + Butyryl-CoA in the cytosol. Butanoate:CoA ligase (AMP-forming) (EC 6.2.1.2, 6.2.1.3), encoded by KDHFCO_09475. KEGG R01176; MetaNetX MNXR106852.
- ATP + CoA + Palmitate → PPi + H+ + AMP + Palmitoyl-CoA in the cytosol. Palmitate:CoA ligase (AMP-forming) (EC 6.2.1.2, 6.2.1.3), encoded by KDHFCO_09475. KEGG R01280; MetaNetX MNXR99153.
- S-Adenosyl-L-methionine + Caffeoyl-CoA ⇌ H+ + S-Adenosyl-homocysteine + Feruloyl-CoA in the cytosol. S-Adenosyl-L-methionine:caffeoyl-CoA 3-O-methyltransferase (EC 2.1.1.104), encoded by KDHFCO_09870. KEGG R01942; MetaNetX MNXR107243.
- S-Adenosyl-L-methionine + 5-Hydroxyferuloyl-CoA ⇌ 2 H+ + S-Adenosyl-homocysteine + Sinapoyl-CoA in the cytosol. S-adenosyl-L-methionine:caffeoyl-CoA 3-O-methyltransferase (EC 2.1.1.104), encoded by KDHFCO_09870. KEGG R06578; MetaNetX MNXR110365.
- ATP + CoA + fa1 → PPi + AMP + fa1coa in the cytosol. FACOAL140(ISO) (EC 6.2.1.2, 6.2.1.3), encoded by KDHFCO_09475.
- ATP + CoA + fa4 → PPi + AMP + fa4coa in the cytosol. FACOAL150(anteiso) (EC 6.2.1.2, 6.2.1.3), encoded by KDHFCO_09475.
- ATP + CoA + fa3 → PPi + AMP + fa3coa in the cytosol. FACOAL150(ISO) (EC 6.2.1.2, 6.2.1.3), encoded by KDHFCO_09475.
- ATP + CoA + fa6 → PPi + AMP + fa6coa in the cytosol. FACOAL160(ISO) (EC 6.2.1.2, 6.2.1.3), encoded by KDHFCO_09475.
- ATP + CoA + fa12 → PPi + AMP + fa12coa in the cytosol. FACOAL170(anteiso) (EC 6.2.1.2, 6.2.1.3), encoded by KDHFCO_09475.
- ATP + CoA + fa11 → PPi + AMP + fa11coa in the cytosol. FACOAL170(ISO) (EC 6.2.1.2, 6.2.1.3), encoded by KDHFCO_09475.
- ATP + CoA + Myristic acid → PPi + H+ + AMP + Myristoyl-CoA in the cytosol. acyl-coenzyme A ligase (EC 6.2.1.2, 6.2.1.3), encoded by KDHFCO_09475.
- ATP [cytosol] + CoA [cytosol] + H+ [extracellular space] + Decanoate [extracellular space] → PPi [cytosol] + 2 H+ [cytosol] + AMP [cytosol] + Decanoyl-CoA [cytosol]. fatty-acid-CoA ligase (decanoate transport via vectoral Co-A coupling) (EC 6.2.1.2, 6.2.1.3), encoded by KDHFCO_09475.
- ATP [cytosol] + CoA [cytosol] + H+ [extracellular space] + ddca [extracellular space] → PPi [cytosol] + 2 H+ [cytosol] + AMP [cytosol] + Lauroyl-CoA [cytosol]. fatty-acid-CoA ligase (dodecanoate transport via vectoral Co-A coupling) (EC 6.2.1.2, 6.2.1.3), encoded by KDHFCO_09475.
- ATP [cytosol] + CoA [cytosol] + H+ [extracellular space] + Myristic acid [extracellular space] → PPi [cytosol] + 2 H+ [cytosol] + AMP [cytosol] + Myristoyl-CoA [cytosol]. fatty-acid-CoA ligase (tetradecanoate transport via vectoral Co-A coupling) (EC 6.2.1.2, 6.2.1.3), encoded by KDHFCO_09475.
- ATP [cytosol] + CoA [cytosol] + H+ [extracellular space] + tetradecenoate [extracellular space] → PPi [cytosol] + H+ [cytosol] + AMP [cytosol] + Tetradecenoyl-CoA [cytosol]. fatty-acid-CoA ligase (tetradecenoate transport via vectoral Co-A coupling) (EC 6.2.1.2, 6.2.1.3), encoded by KDHFCO_09475.
- ATP [cytosol] + CoA [cytosol] + H+ [extracellular space] + Palmitate [extracellular space] → PPi [cytosol] + 2 H+ [cytosol] + AMP [cytosol] + Palmitoyl-CoA [cytosol]. fatty-acid-CoA ligase (hexadecanoate transport via vectoral Co-A coupling) (EC 6.2.1.2, 6.2.1.3), encoded by KDHFCO_09475.
- ATP [cytosol] + CoA [cytosol] + H+ [extracellular space] + hexadecenoate [extracellular space] → PPi [cytosol] + H+ [cytosol] + AMP [cytosol] + Hexadecenoyl-CoA [cytosol]. fatty-acid-CoA ligase (hexadecenoate transport via vectoral Co-A coupling) (EC 6.2.1.2, 6.2.1.3), encoded by KDHFCO_09475.
- ATP [cytosol] + CoA [cytosol] + H+ [extracellular space] + ocdca [extracellular space] → PPi [cytosol] + 2 H+ [cytosol] + AMP [cytosol] + strcoa [cytosol]. fatty-acid-CoA ligase (octadecanoate transport via vectoral Co-A coupling) (EC 6.2.1.2, 6.2.1.3), encoded by KDHFCO_09475.
- ATP [cytosol] + CoA [cytosol] + H+ [extracellular space] + octadecenoate [extracellular space] → PPi [cytosol] + H+ [cytosol] + AMP [cytosol] + Octadecenoyl-CoA [cytosol]. fatty-acid-CoA ligase (octadecenoate transport via vectoral Co-A coupling) (EC 6.2.1.2, 6.2.1.3), encoded by KDHFCO_09475.
- ATP [cytosol] + CoA [cytosol] + H+ [extracellular space] + Hexanoate [extracellular space] → PPi [cytosol] + 2 H+ [cytosol] + AMP [cytosol] + Hexanoyl-CoA [cytosol]. fatty-acid-CoA ligase (hexanoate transport via vectoral Co-A coupling) (EC 6.2.1.2, 6.2.1.3), encoded by KDHFCO_09475.
- ATP [cytosol] + CoA [cytosol] + H+ [extracellular space] + octanoate [extracellular space] → PPi [cytosol] + 2 H+ [cytosol] + AMP [cytosol] + Octanoyl-CoA [cytosol]. fatty-acid-CoA ligase (octanoate transport via vectoral Co-A coupling) (EC 6.2.1.2, 6.2.1.3), encoded by KDHFCO_09475.
- ATP + CoA + octanoate → PPi + H+ + AMP + Octanoyl-CoA in the cytosol. octanoyl-CoA ligase (EC 6.2.1.2, 6.2.1.3), encoded by KDHFCO_09475. MetaNetX MNXR99205.
- ATP + CoA + octadecynoate → PPi + AMP + Octadecynoyl-CoA in the cytosol. fatty-acid--CoA ligase (octadecynoate) (EC 6.2.1.2, 6.2.1.3), encoded by KDHFCO_09475.
- ATP + CoA + ocdca → PPi + H+ + AMP + strcoa in the cytosol. acyl-coenzyme A ligase (EC 6.2.1.2, 6.2.1.3), encoded by KDHFCO_09475. MetaNetX MNXR99164.
- ATP + CoA + ddca → PPi + H+ + AMP + Lauroyl-CoA in the cytosol. acyl-coenzyme A ligase (EC 6.2.1.2, 6.2.1.3), encoded by KDHFCO_09475. MetaNetX MNXR120051.
- ATP + CoA + Decanoate → PPi + H+ + AMP + Decanoyl-CoA in the cytosol. fatty-acid--CoA ligase (decanoate), peroxisomal (EC 6.2.1.2, 6.2.1.3), encoded by KDHFCO_09475. MetaNetX MNXR118203.
- ATP + CoA + Fatty acid (Iso-C16:1) ⇌ PPi + H+ + AMP + Iso-C16:1 CoA in the cytosol. fatty-acid--CoA ligase (Iso-C16:1) (EC 6.2.1.2, 6.2.1.3), encoded by KDHFCO_09475.
- ATP + CoA + Fatty acid (Anteiso-C17:1) ⇌ PPi + H+ + AMP + Anteiso-C17:1 CoA in the cytosol. fatty-acid--CoA ligase (anteiso-C17:1) (EC 6.2.1.2, 6.2.1.3), encoded by KDHFCO_09475.
- ATP + CoA + Fatty acid (Iso-C17:1) ⇌ PPi + H+ + AMP + Iso-C17:1 CoA in the cytosol. fatty-acid--CoA ligase (Iso-C17:1) (EC 6.2.1.2, 6.2.1.3), encoded by KDHFCO_09475.
- ATP + CoA + fa1 → PPi + AMP + Iso-C14:0 CoA in the cytosol. fatty-acid--CoA ligase (Iso-C14:0) (EC 6.2.1.2, 6.2.1.3), encoded by KDHFCO_09475.
- ATP + CoA + fa4 → PPi + AMP + Anteiso-C15:0 CoA in the cytosol. fatty-acid--CoA ligase (anteiso-C15:0) (EC 6.2.1.2, 6.2.1.3), encoded by KDHFCO_09475.
- ATP + CoA + fa3 → PPi + AMP + Iso-C15:0 CoA in the cytosol. fatty-acid--CoA ligase (Iso-C15:0) (EC 6.2.1.2, 6.2.1.3), encoded by KDHFCO_09475.
- ATP + CoA + fa6 → PPi + AMP + Iso-C16:0 CoA in the cytosol. fatty-acid--CoA ligase (Iso-C16:0) (EC 6.2.1.2, 6.2.1.3), encoded by KDHFCO_09475.
- ATP + CoA + fa11 → PPi + AMP + Iso-C17:0 CoA in the cytosol. fatty-acid--CoA ligase (Iso-C17:0) (EC 6.2.1.2, 6.2.1.3), encoded by KDHFCO_09475.
- ATP + CoA + Oleate → PPi + H+ + AMP + cis-octadec-9-enoyl-coa in the cytosol. acyl coa transferase (c18:1(c9)) (EC 6.2.1.2, 6.2.1.3), encoded by KDHFCO_09475. MetaNetX MNXR122919.

Genes: KDHFCO_09475, KDHFCO_09870